Sulfur metabolism in an organism or community that the file does not name
Subsystem of 1A01_fsa_assembly_RAST_fbamodel_SEED_model (ashi198/FBA_analysis), a genome-scale metabolic model of an organism or community that the file does not name. It holds 3 reactions and 6 genes.
The model file names no subsystems; reactions are grouped by the subsystem or pathway that their identifiers have in BiGG, VMH, KEGG or MetaCyc, so a group may be only a fragment of its pathway.

reaction | equation | compartment | EC | gene rule | PMID
rxn00623_c0: hydrogen-sulfide:NADP+ oxidoreductase | 3 H2O + 3 NADP + H2S <-> 3 NADPH + 3 H+ + Sulfite | cytosol_0 | 1.8.1.2, 1.8.2.2 | 1A01.fsa_assembly.RAST.CDS.4639 and 1A01.fsa_assembly.RAST.CDS.4640 | -
rxn01416_c0: thiosulfate:cyanide sulfurtranserase | HCN + H2S2O3 <-> H+ + Sulfite + Thiocyanate | cytosol_0 | 2.8.1.1 | 1A01.fsa_assembly.RAST.CDS.4256 | -
rxn05239_c0: adenosine 3 5 bisphosphate sulfite oxidized thioredoxin oxidoreductase 3 phosphoadenosine 5 phosphosulfate forming | 3-phosphoadenylylsulfate + trdrd -> Adenosine 3-5-bisphosphate + H+ + Sulfite + trdox | cytosol_0 | 1.8.4.8 | 1A01.fsa_assembly.RAST.CDS.4641 or (1A01.fsa_assembly.RAST.CDS.1740 or 1A01.fsa_assembly.RAST.CDS.5060) | -

Genes: 1A01.fsa_assembly.RAST.CDS.4639, 1A01.fsa_assembly.RAST.CDS.4640, 1A01.fsa_assembly.RAST.CDS.4256, 1A01.fsa_assembly.RAST.CDS.4641, 1A01.fsa_assembly.RAST.CDS.1740, 1A01.fsa_assembly.RAST.CDS.5060